Metabolic pathways - Fructilactobacillus carniphilus (part 2 of 2)
KEGG pathway fcp01100
Organism: Fructilactobacillus carniphilus (Prokaryotes > Bacteria > Bacilli > Fructilactobacillus)
Derived from the reference map by orthology, which does not show that the pathway is active here.
Only part of this genome's gene assignments is listed here.

Further reactions
* 2-Succinylbenzoyl-CoA <=> 1,4-Dihydroxy-2-naphthoyl-CoA. 2-Succinylbenzoyl-CoA <=> 1,4-Dihydroxy-2-naphthoyl-CoA + H2O (R07263, EC 4.1.3.36). Catalysed by naphthoate synthase: menB (M3M37_06575).
* L-2-Aminoadipate <=> 2-Oxoadipate. L-2-Aminoadipate + 2-Oxoglutarate <=> 2-Oxoadipate + L-Glutamate (R01939, EC 2.6.1.39). Catalysed by 2-aminoadipate transaminase: M3M37_07105.
* L-Glutamate <=> L-Glutamyl-tRNA(Glu). tRNA(Glu) + L-Glutamate + ATP <=> L-Glutamyl-tRNA(Glu) + Diphosphate + AMP (R05578, EC 6.1.1.24). Catalysed by nondiscriminating glutamyl-tRNA synthetase: gltX (M3M37_04480).
* Glyoxylate + L-Glutamate <=> 2-Oxoglutarate + Glycine. Glycine + 2-Oxoglutarate <=> Glyoxylate + L-Glutamate (R00372, EC 2.6.1.-). Catalysed by 2-aminoadipate transaminase: M3M37_07105.
* Glyoxylate <=> Glycine. L-Alanine + Glyoxylate <=> Pyruvate + Glycine (R00369, EC 2.6.1.-). Catalysed by 2-aminoadipate transaminase: M3M37_07105.
* GTP <=> 2,5-Diamino-6-(5-phospho-D-ribosylamino)pyrimidin-4(3H)-one. GTP + 4 H2O <=> Formate + 2,5-Diamino-6-(5-phospho-D-ribosylamino)pyrimidin-4(3H)-one + 2 Orthophosphate (R00425, EC 3.5.4.25). Catalysed by 3,4-dihydroxy 2-butanone 4-phosphate synthase / GTP cyclohydrolase II: ribA (M3M37_03700).
* 2,5-Diamino-6-(5-phospho-D-ribosylamino)pyrimidin-4(3H)-one <=> 5-Amino-6-(5'-phosphoribosylamino)uracil. 2,5-Diamino-6-(5-phospho-D-ribosylamino)pyrimidin-4(3H)-one + H2O <=> 5-Amino-6-(5'-phosphoribosylamino)uracil + Ammonia (R03459, EC 3.5.4.26). Catalysed by diaminohydroxyphosphoribosylaminopyrimidine deaminase / 5-amino-6-(5-phosphoribosylamino)uracil reductase: ribD (M3M37_03710).
* 5-Amino-6-(5'-phosphoribosylamino)uracil <=> 5-Amino-6-(5'-phospho-D-ribitylamino)uracil. 5-Amino-6-(5'-phospho-D-ribitylamino)uracil + NADP+ <=> 5-Amino-6-(5'-phosphoribosylamino)uracil + NADPH + H+ (R03458, EC 1.1.1.193). Catalysed by diaminohydroxyphosphoribosylaminopyrimidine deaminase / 5-amino-6-(5-phosphoribosylamino)uracil reductase: ribD.
* D-Ribulose 5-phosphate <=> L-3,4-Dihydroxybutan-2-one 4-phosphate. D-Ribulose 5-phosphate <=> L-3,4-Dihydroxybutan-2-one 4-phosphate + Formate (R07281, EC 4.1.99.12). Catalysed by 3,4-dihydroxy 2-butanone 4-phosphate synthase / GTP cyclohydrolase II: ribA.
* 5-Amino-6-(1-D-ribitylamino)uracil + L-3,4-Dihydroxybutan-2-one 4-phosphate <=> 6,7-Dimethyl-8-(D-ribityl)lumazine. 5-Amino-6-(1-D-ribitylamino)uracil + L-3,4-Dihydroxybutan-2-one 4-phosphate <=> 6,7-Dimethyl-8-(D-ribityl)lumazine + 2 H2O + Orthophosphate (R04457, EC 2.5.1.78). Catalysed by 6,7-dimethyl-8-ribityllumazine synthase: ribH (M3M37_03695).
* Riboflavin <=> FMN. ATP + Riboflavin <=> ADP + FMN (R00549, EC 2.7.1.26). Catalysed by riboflavin kinase / FMN adenylyltransferase: ribF (M3M37_02020).
* FMN <=> FAD. ATP + FMN <=> Diphosphate + FAD (R00161, EC 2.7.7.2). Catalysed by riboflavin kinase / FMN adenylyltransferase: ribF.
* Adenylyl-[sulfur-carrier protein] <=> Thiocarboxy-[sulfur-carrier protein]. [Enzyme]-S-sulfanylcysteine + Adenylyl-[sulfur-carrier protein] + Reduced acceptor <=> AMP + Thiocarboxy-[sulfur-carrier protein] + [Enzyme]-cysteine + Acceptor (R07461, EC 2.8.1.4). Catalysed by tRNA uracil 4-sulfurtransferase: thiI (M3M37_03455).
* 4-Amino-5-hydroxymethyl-2-methylpyrimidine diphosphate + 2-(2-Carboxy-4-methylthiazol-5-yl)ethyl phosphate <=> Thiamin monophosphate. 4-Amino-5-hydroxymethyl-2-methylpyrimidine diphosphate + 2-(2-Carboxy-4-methylthiazol-5-yl)ethyl phosphate <=> Thiamin monophosphate + Diphosphate + CO2 (R10712, EC 2.5.1.3). Catalysed by thiamine-phosphate pyrophosphorylase: thiE.
* D-Xylulose <=> D-Xylulose 5-phosphate. ATP + D-Xylulose <=> ADP + D-Xylulose 5-phosphate (R01639, EC 2.7.1.17). Catalysed by xylulokinase: xylB (M3M37_00290).
* L-Homoserine <=> O-Phospho-L-homoserine. ATP + L-Homoserine <=> ADP + O-Phospho-L-homoserine (R01771, EC 2.7.1.39). Catalysed by homoserine kinase: thrB (M3M37_00805).
* L-Cystathionine <=> L-Homocysteine. L-Cystathionine + H2O <=> L-Homocysteine + Ammonia + Pyruvate (R01286, EC 4.4.1.13). Catalysed by cysteine-S-conjugate beta-lyase: M3M37_00995.
* (3S)-3-Hydroxyadipyl-CoA <=> 3-Oxoadipyl-CoA. (3S)-3-Hydroxyadipyl-CoA + NAD+ <=> 3-Oxoadipyl-CoA + NADH + H+ (R06941, EC 1.1.1.157). Catalysed by 3-hydroxybutyryl-CoA dehydrogenase: M3M37_04290.
* Deamino-NAD+ <=> NAD+. ATP + Deamino-NAD+ + Ammonia <=> AMP + Diphosphate + NAD+ (R00189, EC 6.3.1.5). Catalysed by NAD+ synthase: nadE (M3M37_04530).
* ADP <=> dADP. dADP + Thioredoxin disulfide + H2O <=> Thioredoxin + ADP (R02017, EC 1.17.4.1). Catalysed by ribonucleoside-diphosphate reductase alpha chain: nrdE (M3M37_04385).
* GDP <=> dGDP. dGDP + Thioredoxin disulfide + H2O <=> GDP + Thioredoxin (R02019, EC 1.17.4.1). Catalysed by ribonucleoside-diphosphate reductase alpha chain: nrdE.
* CDP <=> dCDP. dCDP + Thioredoxin disulfide + H2O <=> Thioredoxin + CDP (R02024, EC 1.17.4.1). Catalysed by ribonucleoside-diphosphate reductase alpha chain: nrdE.
* UDP <=> dUDP. dUDP + Thioredoxin disulfide + H2O <=> Thioredoxin + UDP (R02018, EC 1.17.4.1). Catalysed by ribonucleoside-diphosphate reductase alpha chain: nrdE.
* N-(L-Arginino)succinate <=> L-Arginine + Fumarate. N-(L-Arginino)succinate <=> Fumarate + L-Arginine (R01086, EC 4.3.2.1). Catalysed by argininosuccinate lyase: argH (M3M37_02410).
* Anthraniloyl-CoA <=> 2-Methylquinolin-4-ol. Anthraniloyl-CoA + 2 Malonyl-CoA <=> 2-Methylquinolin-4-ol + 3 CO2 + 3 CoA (R12049, EC 2.3.1.-). Catalysed by acyl carrier protein: M3M37_05255.
* Indoleglycerol phosphate <=> Indole. Indoleglycerol phosphate <=> Indole + D-Glyceraldehyde 3-phosphate (R02340, EC 4.2.1.20). Catalysed by tryptophan synthase alpha chain: trpA; tryptophan synthase beta chain: trpB.
* 3-Dehydroquinate <=> 3-Dehydroshikimate. 3-Dehydroquinate <=> 3-Dehydroshikimate + H2O (R03084, EC 4.2.1.10). Catalysed by 3-dehydroquinate dehydratase I: aroD (M3M37_07005).
* Shikimate 3-phosphate <=> 5-O-(1-Carboxyvinyl)-3-phosphoshikimate. Phosphoenolpyruvate + Shikimate 3-phosphate <=> Orthophosphate + 5-O-(1-Carboxyvinyl)-3-phosphoshikimate (R03460, EC 2.5.1.19). Catalysed by 3-phosphoshikimate 1-carboxyvinyltransferase: aroA (M3M37_07025).
* 5-O-(1-Carboxyvinyl)-3-phosphoshikimate <=> Chorismate. 5-O-(1-Carboxyvinyl)-3-phosphoshikimate <=> Chorismate + Orthophosphate (R01714, EC 4.2.3.5). Catalysed by chorismate synthase: aroC (M3M37_07015).
* Acetyl phosphate <=> Acetyl-CoA. Acetyl-CoA + Orthophosphate <=> CoA + Acetyl phosphate (R00230, EC 2.3.1.8). Catalysed by phosphate acetyltransferase: pta (M3M37_04105).
* Formate + Tetrahydrofolate <=> 10-Formyltetrahydrofolate. Tetrahydrofolate + Formate + ATP <=> ADP + Orthophosphate + 10-Formyltetrahydrofolate (R00943, EC 6.3.4.3). Catalysed by formate--tetrahydrofolate ligase: M3M37_00495.
* Adenosine <=> Inosine. Adenosine + H2O <=> Inosine + Ammonia (R01560, EC 3.5.4.4). Catalysed by adenosine deaminase: add (M3M37_00260).
* Thiamin monophosphate <=> Thiamine. Thiamin monophosphate + H2O <=> Thiamine + Orthophosphate (R02135, EC 3.1.3.100). Catalysed by ribosome biogenesis GTPase / thiamine phosphate phosphatase: rsgA (M3M37_02700).
* Thiamine <=> Thiamin diphosphate. ATP + Thiamine <=> AMP + Thiamin diphosphate (R00619, EC 2.7.6.2). Catalysed by thiamine pyrophosphokinase: M3M37_02690.
* S-Adenosyl-L-homocysteine <=> S-Ribosyl-L-homocysteine. S-Adenosyl-L-homocysteine + H2O <=> S-Ribosyl-L-homocysteine + Adenine (R00194, EC 3.2.2.9). Catalysed by adenosylhomocysteine nucleosidase: M3M37_01485.
* dTMP <=> dTDP. ATP + dTMP <=> ADP + dTDP (R02094, EC 2.7.4.9). Catalysed by dTMP kinase: tmk (M3M37_04335).
* Ammonia <=> L-Glutamine. ATP + L-Glutamate + Ammonia <=> ADP + Orthophosphate + L-Glutamine (R00253, EC 6.3.1.2). Catalysed by glutamine synthetase: glnA (M3M37_04560).
* O-Phospho-L-homoserine <=> L-Threonine. O-Phospho-L-homoserine + H2O <=> L-Threonine + Orthophosphate (R01466, EC 4.2.3.1). Catalysed by threonine synthase: thrC (M3M37_00800).
* L-Glutamate + L-Cysteine <=> gamma-L-Glutamyl-L-cysteine. ATP + L-Glutamate + L-Cysteine <=> ADP + Orthophosphate + gamma-L-Glutamyl-L-cysteine (R00894, EC 6.3.2.2). Catalysed by glutamate---cysteine ligase: M3M37_02895.
* UMP <=> UDP. ATP + UMP <=> ADP + UDP (R00158, EC 2.7.4.22). Catalysed by uridylate kinase: pyrH (M3M37_01945).
* Malonyl-[acyl-carrier protein] + Hexadecanoyl-[acp] <=> 3-Oxostearoyl-[acp]. Hexadecanoyl-[acp] + Malonyl-[acyl-carrier protein] <=> 3-Oxostearoyl-[acp] + Acyl-carrier protein + CO2 (R07762, EC 2.3.1.179). Catalysed by 3-oxoacyl-[acyl-carrier-protein] synthase II: fabF.
* 3-Oxostearoyl-[acp] <=> (3R)-3-Hydroxyoctadecanoyl-[acyl-carrier protein]. 3-Oxostearoyl-[acp] + NADPH + H+ <=> (3R)-3-Hydroxyoctadecanoyl-[acyl-carrier protein] + NADP+ (R07763, EC 1.1.1.100). Catalysed by 3-oxoacyl-[acyl-carrier protein] reductase: fabG.
* (2E)-Octadecenoyl-[acp] <=> Octadecanoyl-[acyl-carrier protein]. (2E)-Octadecenoyl-[acp] + NADH + H+ <=> Octadecanoyl-[acyl-carrier protein] + NAD+ (R07765, EC 1.3.1.9). Catalysed by enoyl-[acyl-carrier protein] reductase I: fabI; enoyl-[acyl-carrier protein] reductase II: M3M37_00335.
* Retinol <=> Retinal. Retinol + NAD+ <=> Retinal + NADH + H+ (R02124, EC 1.1.1.1). Catalysed by alcohol dehydrogenase, propanol-preferring: adhP (M3M37_05125).
* Acetoacetyl-CoA <=> (S)-3-Hydroxybutanoyl-CoA. (S)-3-Hydroxybutanoyl-CoA + NADP+ <=> Acetoacetyl-CoA + NADPH + H+ (R01976, EC 1.1.1.157). Catalysed by 3-hydroxybutyryl-CoA dehydrogenase: M3M37_04290.
* Propanoyl-CoA <=> Propanoyl phosphate. Propanoyl-CoA + Orthophosphate <=> Propanoyl phosphate + CoA (R00921, EC 2.3.1.8). Catalysed by phosphate acetyltransferase: pta.
* L-Glutamate <=> D-Glutamate (R00260, EC 5.1.1.3). Catalysed by glutamate racemase: murI (M3M37_03280).
* L-Aspartate <=> D-Aspartate (R00491, EC 5.1.1.13). Catalysed by aspartate racemase: M3M37_03085.
* Pyruvate <=> Acetyl phosphate. Pyruvate + Orthophosphate + Oxygen <=> Acetyl phosphate + Hydrogen peroxide + CO2 (R00207, EC 1.2.3.3). Catalysed by pyruvate oxidase: spxB (M3M37_06150).
* Pyruvate <=> (S)-Lactate. (S)-Lactate + NAD+ <=> Pyruvate + NADH + H+ (R00703, EC 1.1.1.27). Catalysed by L-lactate dehydrogenase: M3M37_00515.
* Pyruvate <=> (R)-Lactate. (R)-Lactate + NAD+ <=> Pyruvate + NADH + H+ (R00704, EC 1.1.1.28). Catalysed by D-lactate dehydrogenase (quinone): dld (M3M37_03830).
* Pyruvate <=> L-Cysteine. L-Cysteine + H2O <=> Hydrogen sulfide + Pyruvate + Ammonia (R00782, EC 4.4.1.13). Catalysed by cysteine-S-conjugate beta-lyase: M3M37_00995.
* L-Cystine <=> Thiocysteine. L-Cystine + H2O <=> Pyruvate + Ammonia + Thiocysteine (R02408, EC 4.4.1.13). Catalysed by cysteine-S-conjugate beta-lyase: M3M37_00995.
* D-Alanine <=> D-Alanyl-D-alanine. ATP + 2 D-Alanine <=> ADP + Orthophosphate + D-Alanyl-D-alanine (R01150, EC 6.3.2.4). Catalysed by D-alanine-D-alanine ligase: M3M37_03500.
* Pyruvate <=> (R)-Lactate. (R)-Lactate + Quinone <=> Pyruvate + Hydroquinone (R11591, EC 1.1.5.12). Catalysed by D-lactate dehydrogenase (quinone): dld.
* Phosphoenolpyruvate <=> Pyruvate. Nucleoside triphosphate + Pyruvate <=> NDP + Phosphoenolpyruvate (R02320, EC 2.7.1.40). Catalysed by pyruvate kinase: pyk.
* GDP <=> GTP. GTP + Pyruvate <=> GDP + Phosphoenolpyruvate (R00430, EC 2.7.1.40). Catalysed by pyruvate kinase: pyk.
* Guanine <=> GMP. GMP + Diphosphate <=> Guanine + 5-Phospho-alpha-D-ribose 1-diphosphate (R01229, EC 2.4.2.8). Catalysed by hypoxanthine phosphoribosyltransferase: hpt (M3M37_04620).
* Xanthine <=> Xanthosine 5'-phosphate. Xanthosine 5'-phosphate + Diphosphate <=> Xanthine + 5-Phospho-alpha-D-ribose 1-diphosphate (R02142, EC 2.4.2.8). Catalysed by hypoxanthine phosphoribosyltransferase: hpt.
* Tetrahydrofolate <=> 10-Formyltetrahydrofolate. L-Methionyl-tRNA + 10-Formyltetrahydrofolate <=> Tetrahydrofolate + N-Formylmethionyl-tRNA (R03940, EC 2.1.2.9). Catalysed by methionyl-tRNA formyltransferase: fmt (M3M37_02710).
* dATP <=> dADP. dATP + Pyruvate <=> dADP + Phosphoenolpyruvate (R01138, EC 2.7.1.40). Catalysed by pyruvate kinase: pyk.
* Deoxyadenosine <=> Deoxyinosine. Deoxyadenosine + H2O <=> Deoxyinosine + Ammonia (R02556, EC 3.5.4.4). Catalysed by adenosine deaminase: add.
* IMP <=> Hypoxanthine. IMP + Diphosphate <=> Hypoxanthine + 5-Phospho-alpha-D-ribose 1-diphosphate (R01132, EC 2.4.2.8). Catalysed by hypoxanthine phosphoribosyltransferase: hpt.
* Dimethylallyl diphosphate <=> tRNA containing 6-isopentenyladenosine. Dimethylallyl diphosphate + tRNA adenine <=> Diphosphate + tRNA containing 6-isopentenyladenosine (R01122, EC 2.5.1.75). Catalysed by tRNA dimethylallyltransferase: miaA (M3M37_02805).
* D-Fructose 1-phosphate <=> Glycerone phosphate. D-Fructose 1-phosphate <=> Glycerone phosphate + D-Glyceraldehyde (R02568, EC 4.1.2.13). Catalysed by fructose-bisphosphate aldolase, class II: M3M37_06035.
* beta-D-Glucose <=> beta-D-Glucose 6-phosphate. ATP + beta-D-Glucose <=> ADP + beta-D-Glucose 6-phosphate (R01600, EC 2.7.1.2). Catalysed by glucokinase: M3M37_02820.
* Uracil <=> Cytosine. Cytosine + H2O <=> Uracil + Ammonia (R00974, EC 3.5.4.1). Catalysed by cytosine/creatinine deaminase: codA (M3M37_05320).
* CMP <=> Cytidine. ATP + Cytidine <=> ADP + CMP (R00513, EC 2.7.1.48). Catalysed by uridine kinase: udk (M3M37_02855).
* CMP <=> Cytidine. UTP + Cytidine <=> UDP + CMP (R00516). Catalysed by uridine kinase: udk.
* CMP <=> Cytidine. GTP + Cytidine <=> GDP + CMP (R00517, EC 2.7.1.48). Catalysed by uridine kinase: udk.
* CMP <=> Cytidine. dATP + Cytidine <=> dADP + CMP (R01548). Catalysed by uridine kinase: udk.
* CMP <=> Cytidine. dGTP + Cytidine <=> dGDP + CMP (R02091). Catalysed by uridine kinase: udk.
* CMP <=> Cytidine. dCTP + Cytidine <=> dCDP + CMP (R02371). Catalysed by uridine kinase: udk.
* CMP <=> Cytidine. dUTP + Cytidine <=> dUDP + CMP (R02372). Catalysed by uridine kinase: udk.
* CDP <=> CMP. ATP + CMP <=> ADP + CDP (R00512, EC 2.7.4.25). Catalysed by CMP/dCMP kinase: cmk (M3M37_02270).
* dUDP <=> dUMP. ATP + dUMP <=> ADP + dUDP (R02098, EC 2.7.4.9). Catalysed by dTMP kinase: tmk.
* UMP <=> Uracil. UMP + Diphosphate <=> Uracil + 5-Phospho-alpha-D-ribose 1-diphosphate (R00966, EC 2.4.2.9). Catalysed by uracil phosphoribosyltransferase: upp (M3M37_03575); pyrimidine operon attenuation protein / uracil phosphoribosyltransferase: pyrR (M3M37_02485).
* UMP <=> Uridine. UTP + Uridine <=> UDP + UMP (R00967). Catalysed by uridine kinase: udk.
* UMP <=> Uridine. GTP + Uridine <=> GDP + UMP (R00968, EC 2.7.1.48). Catalysed by uridine kinase: udk.
* UMP <=> Uridine. ITP + Uridine <=> IDP + UMP (R00970). Catalysed by uridine kinase: udk.
* UMP <=> Uridine. dGTP + Uridine <=> dGDP + UMP (R01880). Catalysed by uridine kinase: udk.
* UMP <=> Uridine. dTTP + Uridine <=> dTDP + UMP (R02097). Catalysed by uridine kinase: udk.
* UMP <=> Uridine. dCTP + Uridine <=> dCDP + UMP (R02327). Catalysed by uridine kinase: udk.
* UMP <=> Uridine. dUTP + Uridine <=> dUDP + UMP (R02332). Catalysed by uridine kinase: udk.
* Thiamin diphosphate <=> Thiamin monophosphate. Thiamin diphosphate + H2O <=> Thiamin monophosphate + Orthophosphate (R00615, EC 3.6.1.-). Catalysed by ribosome biogenesis GTPase / thiamine phosphate phosphatase: rsgA.
* Links Ubiquinol and Ubiquinone. 2 Ubiquinol + Oxygen + 4 H+ <=> 2 Ubiquinone + 2 H2O + 4 H+ (R11325, EC 7.1.1.7). Catalysed by cytochrome bd ubiquinol oxidase subunit II: cydB (M3M37_06910).
* L-Homocysteine <=> L-Methionine. S-Methyl-L-methionine + L-Homocysteine <=> 2 L-Methionine (R11063, EC 2.1.1.10). Catalysed by homocysteine S-methyltransferase: mmuM (M3M37_04400).
* UDP-N-acetylmuramoyl-L-alanyl-D-glutamyl-6-carboxy-L-lysyl-D-alanyl-D-alanine <=> Undecaprenyl-diphospho-N-acetylmuramoyl-L-alanyl-D-glutamyl-meso-2,6-diaminopimeloyl-D-alanyl-D-alanine. UDP-N-acetylmuramoyl-L-alanyl-D-glutamyl-6-carboxy-L-lysyl-D-alanyl-D-alanine + di-trans,poly-cis-Undecaprenyl phosphate <=> UMP + Undecaprenyl-diphospho-N-acetylmuramoyl-L-alanyl-D-glutamyl-meso-2,6-diaminopimeloyl-D-alanyl-D-alanine (R05630, EC 2.7.8.13). Catalysed by phospho-N-acetylmuramoyl-pentapeptide-transferase: mraY (M3M37_01415).
* Undecaprenyl-diphospho-N-acetylmuramoyl-L-alanyl-D-glutamyl-meso-2,6-diaminopimeloyl-D-alanyl-D-alanine <=> Undecaprenyl-diphospho-N-acetylmuramoyl-(N-acetylglucosamine)-L-alanyl-D-glutamyl-meso-2,6-diaminopimeloyl-D-alanyl-D-alanine. Undecaprenyl-diphospho-N-acetylmuramoyl-L-alanyl-D-glutamyl-meso-2,6-diaminopimeloyl-D-alanyl-D-alanine + UDP-N-acetyl-alpha-D-glucosamine <=> Undecaprenyl-diphospho-N-acetylmuramoyl-(N-acetylglucosamine)-L-alanyl-D-glutamyl-meso-2,6-diaminopimeloyl-D-alanyl-D-alanine + UDP (R05032, EC 2.4.1.227). Catalysed by UDP-N-acetylglucosamine--N-acetylmuramyl-(pentapeptide) pyrophosphoryl-undecaprenol N-acetylglucosamine transferase: murG (M3M37_01425).
* Sucrose <=> D-Glucose + D-Fructose. Sucrose + H2O <=> D-Fructose + D-Glucose (R00801, EC 3.2.1.20, 3.2.1.26). Catalysed by alpha-glucosidase: M3M37_05930; beta-fructofuranosidase: M3M37_05870.
* Sucrose <=> D-Fructose. Sucrose + Dextran <=> D-Fructose + Dextran (R02120, EC 2.4.1.5). Catalysed by dextransucrase: M3M37_02425.
* Nicotinate D-ribonucleotide <=> Nicotinate. Nicotinate D-ribonucleotide + Diphosphate + ADP + Orthophosphate <=> Nicotinate + 5-Phospho-alpha-D-ribose 1-diphosphate + ATP + H2O + H+ (R01724, EC 6.3.4.21). Catalysed by nicotinate phosphoribosyltransferase: M3M37_04535.
* dGDP <=> dGTP. dGTP + Pyruvate <=> dGDP + Phosphoenolpyruvate (R01858, EC 2.7.1.40). Catalysed by pyruvate kinase: pyk.
* dGDP <=> dGMP. ATP + dGMP <=> ADP + dGDP (R02090, EC 2.7.4.8). Catalysed by guanylate kinase: gmk.
* dCDP <=> dCMP. ATP + dCMP <=> ADP + dCDP (R01665, EC 2.7.4.25). Catalysed by CMP/dCMP kinase: cmk.
* L-Alanine <=> D-Alanine (R00401, EC 5.1.1.1). Catalysed by alanine racemase: alr (M3M37_04665).
* Indole <=> L-Tryptophan. L-Serine + Indole <=> L-Tryptophan + H2O (R00674, EC 4.2.1.20). Catalysed by tryptophan synthase alpha chain: trpA; tryptophan synthase beta chain: trpB.
* D-Glucono-1,5-lactone <=> beta-D-Glucose. beta-D-Glucose + NAD+ <=> D-Glucono-1,5-lactone + NADH + H+ (R01520, EC 1.1.1.47). Catalysed by glucose 1-dehydrogenase: M3M37_05765.
* D-Glucono-1,5-lactone <=> beta-D-Glucose. beta-D-Glucose + NADP+ <=> D-Glucono-1,5-lactone + NADPH + H+ (R01521, EC 1.1.1.47). Catalysed by glucose 1-dehydrogenase: M3M37_05765.
* D-Gluconic acid <=> 6-Phospho-D-gluconate. ATP + D-Gluconic acid <=> ADP + 6-Phospho-D-gluconate (R01737, EC 2.7.1.12). Catalysed by gluconokinase: gntK (M3M37_01000).
* Thiamine <=> 5-(2-Hydroxyethyl)-4-methylthiazole + 4-Amino-5-hydroxymethyl-2-methylpyrimidine. Thiamine + H2O <=> 4-Amino-5-hydroxymethyl-2-methylpyrimidine + 5-(2-Hydroxyethyl)-4-methylthiazole + H+ (R02133, EC 3.5.99.2). Catalysed by thiaminase (transcriptional activator TenA): M3M37_05615.
* 4-Amino-5-aminomethyl-2-methylpyrimidine <=> 4-Amino-5-hydroxymethyl-2-methylpyrimidine. 4-Amino-5-aminomethyl-2-methylpyrimidine + H2O <=> 4-Amino-5-hydroxymethyl-2-methylpyrimidine + Ammonia (R09993, EC 3.5.99.2). Catalysed by thiaminase (transcriptional activator TenA): M3M37_05615.
* Thymidine <=> dTMP. ATP + Thymidine <=> ADP + dTMP (R01567, EC 2.7.1.21). Catalysed by thymidine kinase: M3M37_03600.
* Maltose <=> D-Glucose. Maltose + H2O <=> 2 D-Glucose (R00028, EC 3.2.1.20). Catalysed by alpha-glucosidase: M3M37_05930.
* Putrescine <=> N-Acetylputrescine. Acetyl-CoA + Putrescine <=> CoA + N-Acetylputrescine (R01154, EC 2.3.1.57). Catalysed by diamine N-acetyltransferase: M3M37_07120.
* 3,4-Dihydroxymandelaldehyde <=> 3,4-Dihydroxyphenylethyleneglycol. 3,4-Dihydroxyphenylethyleneglycol + NAD+ <=> 3,4-Dihydroxymandelaldehyde + NADH + H+ (R04880, EC 1.1.1.1). Catalysed by acetaldehyde dehydrogenase / alcohol dehydrogenase: adhE; alcohol dehydrogenase, propanol-preferring: adhP.
* Creatinine <=> N-Methylhydantoin. Creatinine + H2O <=> N-Methylhydantoin + Ammonia (R02922, EC 3.5.4.21). Catalysed by cytosine/creatinine deaminase: codA.
* UDP-L-arabinose <=> UDP-L-arabinofuranose (R09009, EC 5.4.99.9). Catalysed by UDP-galactopyranose mutase: glf.
* Raffinose <=> Melibiose. Raffinose + H2O <=> Melibiose + D-Fructose (R02410, EC 3.2.1.26). Catalysed by beta-fructofuranosidase: M3M37_05870.
* Stachyose <=> D-Gal alpha 1->6D-Gal alpha 1->6D-Glucose. Stachyose + H2O <=> D-Gal alpha 1->6D-Gal alpha 1->6D-Glucose + D-Fructose (R03635, EC 3.2.1.26). Catalysed by beta-fructofuranosidase: M3M37_05870.
* sn-Glycerol 3-phosphate <=> Glycerol. ATP + Glycerol <=> ADP + sn-Glycerol 3-phosphate (R00847, EC 2.7.1.30). Catalysed by glycerol kinase: glpK (M3M37_02590).
* sn-Glycerol 3-phosphate <=> 1-Acyl-sn-glycerol 3-phosphate. Acyl phosphate + sn-Glycerol 3-phosphate <=> 1-Acyl-sn-glycerol 3-phosphate + Orthophosphate (R12241, EC 2.3.1.275). Catalysed by acyl phosphate:glycerol-3-phosphate acyltransferase: plsY (M3M37_02360).
* CDP-diacylglycerol <=> Phosphatidylglycerophosphate. CDP-diacylglycerol + sn-Glycerol 3-phosphate <=> CMP + Phosphatidylglycerophosphate (R01801, EC 2.7.8.5). Catalysed by CDP-diacylglycerol---glycerol-3-phosphate 3-phosphatidyltransferase: pgsA (M3M37_03395).
* Cardiolipin <=> Phosphatidylglycerol. 2 Phosphatidylglycerol <=> Cardiolipin + Glycerol (R07390, EC 2.7.8.-). Catalysed by cardiolipin synthase A/B: cls (M3M37_06365).
* D-Glucose 6-phosphate <=> D-Glucose. ATP + D-Glucose <=> ADP + D-Glucose 6-phosphate (R00299, EC 2.7.1.2). Catalysed by glucokinase: M3M37_02820.
* L-Asparagine <=> L-Aspartate. ATP + L-Aspartate + L-Glutamine + H2O <=> AMP + Diphosphate + L-Asparagine + L-Glutamate (R00578, EC 6.3.5.4). Catalysed by asparagine synthase (glutamine-hydrolysing): asnB (M3M37_00220).
* Ethanol <=> Acetaldehyde. Ethanol + NAD+ <=> Acetaldehyde + NADH + H+ (R00754, EC 1.1.1.1). Catalysed by acetaldehyde dehydrogenase / alcohol dehydrogenase: adhE; alcohol dehydrogenase, propanol-preferring: adhP.
* D-Ribose <=> D-Ribose 5-phosphate. ATP + D-Ribose <=> ADP + D-Ribose 5-phosphate (R01051, EC 2.7.1.15). Catalysed by ribokinase: rbsK (M3M37_07355).
* ADP-ribose <=> D-Ribose 5-phosphate. ADP-ribose + H2O <=> AMP + D-Ribose 5-phosphate (R01054, EC 3.6.1.13, 3.6.1.-). Catalysed by ADP-ribose diphosphatase: M3M37_01475.
* Butanal <=> Butanoyl-CoA. Butanal + CoA + NAD+ <=> Butanoyl-CoA + NADH + H+ (R01172, EC 1.2.1.10). Catalysed by acetaldehyde dehydrogenase / alcohol dehydrogenase: adhE.
* Acyl-[acyl-carrier protein] <=> trans-2,3-Dehydroacyl-[acyl-carrier protein]. Acyl-[acyl-carrier protein] + NADP+ <=> trans-2,3-Dehydroacyl-[acyl-carrier protein] + NADPH + H+ (R01404, EC 1.3.1.10). Catalysed by enoyl-[acyl-carrier protein] reductase I: fabI.
* 5-Methylcytosine <=> Thymine. 5-Methylcytosine + H2O <=> Thymine + Ammonia (R01411, EC 3.5.4.1). Catalysed by cytosine/creatinine deaminase: codA.
* Deoxyuridine <=> dUMP. ATP + Deoxyuridine <=> ADP + dUMP (R02099, EC 2.7.1.21). Catalysed by thymidine kinase: M3M37_03600.
* 2-Deoxy-D-ribose 5-phosphate <=> Deoxyribose. 2-Deoxy-D-ribose 5-phosphate + ADP <=> Deoxyribose + ATP (R02750, EC 2.7.1.15). Catalysed by ribokinase: rbsK.
* 3-Oxoacyl-[acyl-carrier protein] <=> (3R)-3-Hydroxyacyl-[acyl-carrier protein]. (3R)-3-Hydroxyacyl-[acyl-carrier protein] + NADP+ <=> 3-Oxoacyl-[acyl-carrier protein] + NADPH + H+ (R02767, EC 1.1.1.100). Catalysed by 3-oxoacyl-[acyl-carrier protein] reductase: fabG.
* UDP-N-acetylmuramoyl-L-alanine <=> UDP-N-acetylmuramoyl-L-alanyl-D-glutamate. ATP + UDP-N-acetylmuramoyl-L-alanine + D-Glutamate <=> ADP + Orthophosphate + UDP-N-acetylmuramoyl-L-alanyl-D-glutamate (R02783, EC 6.3.2.9). Catalysed by UDP-N-acetylmuramoylalanine--D-glutamate ligase: murD (M3M37_01420).
* UDPMurNAc(oyl-L-Ala-D-gamma-Glu-L-Lys-D-Ala-D-Ala) <=> MurAc(oyl-L-Ala-D-gamma-Glu-L-Lys-D-Ala-D-Ala)-diphospho-undecaprenol. UDPMurNAc(oyl-L-Ala-D-gamma-Glu-L-Lys-D-Ala-D-Ala) + di-trans,poly-cis-Undecaprenyl phosphate <=> UMP + MurAc(oyl-L-Ala-D-gamma-Glu-L-Lys-D-Ala-D-Ala)-diphospho-undecaprenol (R05629, EC 2.7.8.13). Catalysed by phospho-N-acetylmuramoyl-pentapeptide-transferase: mraY.
* MurAc(oyl-L-Ala-D-gamma-Glu-L-Lys-D-Ala-D-Ala)-diphospho-undecaprenol <=> Undecaprenyl-diphospho-N-acetylmuramoyl-(N-acetylglucosamine)-L-alanyl-gamma-D-glutamyl-L-lysyl-D-alanyl-D-alanine. MurAc(oyl-L-Ala-D-gamma-Glu-L-Lys-D-Ala-D-Ala)-diphospho-undecaprenol + UDP-N-acetyl-alpha-D-glucosamine <=> Undecaprenyl-diphospho-N-acetylmuramoyl-(N-acetylglucosamine)-L-alanyl-gamma-D-glutamyl-L-lysyl-D-alanyl-D-alanine + UDP (R05662, EC 2.4.1.227). Catalysed by UDP-N-acetylglucosamine--N-acetylmuramyl-(pentapeptide) pyrophosphoryl-undecaprenol N-acetylglucosamine transferase: murG.
* Pantetheine <=> Pantetheine 4'-phosphate. ATP + Pantetheine <=> ADP + Pantetheine 4'-phosphate (R02971, EC 2.7.1.33). Catalysed by type I pantothenate kinase: coaA.
* 3-Mercaptolactate <=> Mercaptopyruvate. 3-Mercaptolactate + NAD+ <=> Mercaptopyruvate + NADH + H+ (R03104, EC 1.1.1.27). Catalysed by L-lactate dehydrogenase: M3M37_00515.
* UDP-N-acetylmuramoyl-L-alanine <=> UDP-N-acetylmuramate. ATP + UDP-N-acetylmuramate + L-Alanine <=> ADP + Orthophosphate + UDP-N-acetylmuramoyl-L-alanine (R03193, EC 6.3.2.8). Catalysed by UDP-N-acetylmuramate--alanine ligase: murC (M3M37_03000).
* 2-Carboxy-2,5-dihydro-5-oxofuran-2-acetate <=> 2-Oxo-2,3-dihydrofuran-5-acetate. 2-Carboxy-2,5-dihydro-5-oxofuran-2-acetate <=> 2-Oxo-2,3-dihydrofuran-5-acetate + CO2 (R03470, EC 4.1.1.44). Catalysed by 4-carboxymuconolactone decarboxylase: M3M37_07060.
* Glutaminyl-tRNA <=> L-Glutamyl-tRNA(Gln). Glutaminyl-tRNA + L-Glutamate + Orthophosphate + ADP <=> L-Glutamyl-tRNA(Gln) + L-Glutamine + ATP + H2O (R03905, EC 6.3.5.7). Catalysed by aspartyl-tRNA(Asn)/glutamyl-tRNA(Gln) amidotransferase subunit A: gatA (M3M37_00865); aspartyl-tRNA(Asn)/glutamyl-tRNA(Gln) amidotransferase subunit B: gatB (M3M37_00870); aspartyl-tRNA(Asn)/glutamyl-tRNA(Gln) amidotransferase subunit C: gatC (M3M37_00860).
* L-Glutamyl-tRNA(Gln) <=> L-Glutamate. ATP + L-Glutamate + tRNA(Gln) <=> AMP + Diphosphate + L-Glutamyl-tRNA(Gln) (R03651, EC 6.1.1.24). Catalysed by nondiscriminating glutamyl-tRNA synthetase: gltX.
* L-Selenocystathionine <=> Selenohomocysteine. L-Selenocystathionine + H2O <=> Selenohomocysteine + Ammonia + Pyruvate (R04941, EC 4.4.1.13). Catalysed by cysteine-S-conjugate beta-lyase: M3M37_00995.
* L-Selenomethionine <=> Selenomethionyl-tRNA(Met). ATP + L-Selenomethionine + tRNA(Met) <=> AMP + Diphosphate + Selenomethionyl-tRNA(Met) (R04773, EC 6.1.1.10). Catalysed by methionyl-tRNA synthetase: metG (M3M37_04780).
* trans-3-Chloroallyl aldehyde <=> trans-3-Chloro-2-propene-1-ol. trans-3-Chloro-2-propene-1-ol + NAD+ <=> trans-3-Chloroallyl aldehyde + NADH + H+ (R05233, EC 1.1.1.1). Catalysed by acetaldehyde dehydrogenase / alcohol dehydrogenase: adhE; alcohol dehydrogenase, propanol-preferring: adhP.
* cis-3-Chloroallyl aldehyde <=> cis-3-Chloro-2-propene-1-ol. cis-3-Chloro-2-propene-1-ol + NAD+ <=> cis-3-Chloroallyl aldehyde + NADH + H+ (R05234, EC 1.1.1.1). Catalysed by acetaldehyde dehydrogenase / alcohol dehydrogenase: adhE; alcohol dehydrogenase, propanol-preferring: adhP.
* (S)-2-Aminobutanoate <=> gamma-L-Glutamyl-L-2-aminobutyrate. ATP + L-Glutamate + (S)-2-Aminobutanoate <=> ADP + Orthophosphate + gamma-L-Glutamyl-L-2-aminobutyrate (R10993, EC 6.3.2.2). Catalysed by glutamate---cysteine ligase: M3M37_02895.
* Acyl-[acyl-carrier protein] <=> Acyl phosphate. Acyl-[acyl-carrier protein] + Orthophosphate <=> Acyl phosphate + Acyl-carrier protein (R12240, EC 2.3.1.274). Catalysed by phosphate acyltransferase: plsX (M3M37_02665).
* Acyl-[acyl-carrier protein] + Malonyl-[acyl-carrier protein] <=> 3-Oxoacyl-[acyl-carrier protein] + CO2 + Acyl-carrier protein (R02768, EC 2.3.1.179). Catalysed by 3-oxoacyl-[acyl-carrier-protein] synthase II: fabF.

Other genes on the map
* atpB (M3M37_03570): F-type H+-transporting ATPase subunit a [K02108]
* atpF (M3M37_03560): F-type H+-transporting ATPase subunit b [K02109]
* atpE (M3M37_03565): F-type H+-transporting ATPase subunit c [K02110]
* atpA (M3M37_03550): F-type H+/Na+-transporting ATPase subunit alpha [K02111; EC 7.1.2.2, 7.2.2.1]
* atpD (M3M37_03540): F-type H+/Na+-transporting ATPase subunit beta [K02112; EC 7.1.2.2, 7.2.2.1]
* atpH (M3M37_03555): F-type H+-transporting ATPase subunit delta [K02113]
* M3M37_06745: pyridoxal phosphate-dependent aminotransferase [K08969; EC 2.6.1.117]

Modules complete in this genome
* Tryptophan biosynthesis, chorismate => tryptophan (M00023)
* C10-C20 isoprenoid biosynthesis, bacteria (M00364)
* Glycolysis, core module involving three-carbon compounds (M00002)
* Pentose phosphate pathway, oxidative phase, glucose-6P => ribulose-5P (M00006)
* Coenzyme A biosynthesis, pantothenate => CoA (M00120)
* UDP-Glc biosynthesis, Glc => UDP-Glc (M00549)
* F-type ATPase, prokaryotes and chloroplasts (M00157)
* Phosphate acetyltransferase-acetate kinase pathway, acetyl-CoA => acetate (M00579)
* Pentose phosphate pathway, archaea, fructose-6P => ribose-5P (M00580)
* Fatty acid biosynthesis, elongation (M00083)
* UDP-GlcNAc biosynthesis, prokaryotes, Fru-6P => UDP-GlcNAc (M00909)
* Thiamine salvage pathway, HMP/HET => TMP (M00899)
* UDP-MurNAc biosynthesis, Fru-6P => UDP-MurNAc (M00995)
* UDP-Galf biosynthesis, UDP-Glc => UDP-Galf (M01004)
